Latilactobacillus_curvatus_ELA204098__testmultiplegenomes.RAST.fbamodel (TheMEMOLab/SalmonMicrobialGenomeAtlas_SMGA): Nicotinate and nicotinamide metabolism
Organism: Latilactobacillus curvatus
7 reactions and 5 genes.
The model file names no subsystems; reactions are grouped by the subsystem or pathway that their identifiers have in BiGG, VMH, KEGG or MetaCyc, so a group may be only a fragment of its pathway.

- ATP + NAD <-> NADP + ADP + H+ in the cytosol_0. ATP:NAD+ 2'-phosphotransferase (EC 2.7.1.23), encoded by Latilactobacillus_curvatus_ELA204098__testmultiplegenomes.RAST.CDS.1131.
- H2O + Nicotinamide -> NH3 + Niacin in the cytosol_0. Nicotinamide amidohydrolase (EC 3.5.1.19, 3.5.1.4), encoded by Latilactobacillus_curvatus_ELA204098__testmultiplegenomes.RAST.CDS.1367.
- H2O + ATP + PRPP + Niacin -> ADP + Phosphate + PPi + H+ + Nicotinate ribonucleotide in the cytosol_0. nicotinic acid mononucleotide pyrophosphorylase (EC 2.4.2.11, 6.3.4.21), encoded by Latilactobacillus_curvatus_ELA204098__testmultiplegenomes.RAST.CDS.1554.
- ATP + Nicotinate ribonucleotide <-> PPi + Deamido-NAD in the cytosol_0. ATP:nicotinamide-nucleotide adenylyltransferase (EC 2.7.7.1, 2.7.7.18), encoded by Latilactobacillus_curvatus_ELA204098__testmultiplegenomes.RAST.CDS.711.
- ATP + NH3 + Deamido-NAD -> NAD + PPi + AMP + 2 H+ in the cytosol_0. deamido NAD plus ammonia ligase AMP forming (EC 6.3.1.5, 6.3.5.1), encoded by Latilactobacillus_curvatus_ELA204098__testmultiplegenomes.RAST.CDS.1553.
- PPi + Nicotinate ribonucleotide <-> PRPP + Niacin in the cytosol_0. Nicotinate D ribonucleotide diphosphate phosphoribosyltransferase (EC 2.4.2.11), encoded by Latilactobacillus_curvatus_ELA204098__testmultiplegenomes.RAST.CDS.1554.
- ATP + Nicotinamide ribonucleotide -> NAD + PPi in the cytosol_0. ATP:nicotinamide-nucleotide adenylyltransferase (EC 2.7.7.1, 2.7.7.18), encoded by Latilactobacillus_curvatus_ELA204098__testmultiplegenomes.RAST.CDS.711.

Genes: Latilactobacillus_curvatus_ELA204098__testmultiplegenomes.RAST.CDS.1131, Latilactobacillus_curvatus_ELA204098__testmultiplegenomes.RAST.CDS.1367, Latilactobacillus_curvatus_ELA204098__testmultiplegenomes.RAST.CDS.711, Latilactobacillus_curvatus_ELA204098__testmultiplegenomes.RAST.CDS.1554, Latilactobacillus_curvatus_ELA204098__testmultiplegenomes.RAST.CDS.1553